One subsystem of AGORA2 Actinobacillus pleuropneumoniae serovar 12 str 1096, a genome-scale metabolic model of Actinobacillus pleuropneumoniae serovar 12 str 1096, version 2.01: 11 reactions and 4 genes.

reaction | equation | compartment | EC | gene rule | PMID
Cobinamide adenyltransferase | ATP + Cobinamide + H+ <-> Adenosyl cobinamide + triphosphate(5-) | cytosol | 2.5.1.17 | - | -
Adenosyl cobinamide kinase | Adenosyl cobinamide + ATP -> Adenosyl cobinamide phosphate + ADP + H+ | cytosol | 2.7.1.156 | - | -
Adenosyl cobinamide phosphate guanyltransferase | Adenosyl cobinamide phosphate + GTP + H+ -> Adenosine-GDP-cobinamide + Diphosphate | cytosol | 2.7.1.156 | - | -
Adenosylcobalamin 5-phosphate synthase | Adenosine-GDP-cobinamide + N1-(alpha-D-ribosyl)-5,6-dimethylbenzimidazole -> Adenosylcobalamin + GMP + H+ | cytosol | 3.1.3.73 | - | -
Oxygen Independent coproporphyrinogen-III oxidase | 2 S-Adenosyl-L-methionine + Coproporphyrinogen III -> 2 CO2 + 2 5-Deoxyadenosine + 2 L-methionine + Protoporphyrinogen IX | cytosol | 1.3.99.22 | APPSER12_RS04955 | -
protoporphyrinogen oxidase (anaerobic) | 3 Fumarate + Protoporphyrinogen IX -> Protoporphyrin + 3 Succinate | cytosol | 1.3.3.4 | APPSER12_RS08115 | -
alpha-ribazole 5-phosphate phosphatase | N1-(5-Phospho-alpha-D-ribosyl)-5,6-dimethylbenzimidazole + H2O -> phosphate + N1-(alpha-D-ribosyl)-5,6-dimethylbenzimidazole | cytosol | 3.1.3.- | - | -
S adenosyl L methionine uroporphyrinogen III C methyltransferase | S-Adenosyl-L-methionine + Uroporphyrinogen III <-> S-Adenosyl-L-homocysteine + H+ + Precorrin 1 | cytosol | - | APPSER12_RS09420 | -
S adenosyl L methionine precorrin 1 C methyltransferase | S-Adenosyl-L-methionine + Precorrin 1 <-> S-Adenosyl-L-homocysteine + dihydrosirohydrochlorin | cytosol | - | APPSER12_RS09420 | -
sirohydrochlorin dehydrogenase (NAD) | dihydrosirohydrochlorin + NAD+ -> H+ + NADH + sirohydrochlorin | cytosol | 1.3.1.76, 2.1.1.107 | 754261.3.1893_1_2.peg or 754261.3.1893_1_2.peg | -
sirohydrochlorin ferrochelatase | Fe2+ + sirohydrochlorin -> 3 H+ + Siroheme | cytosol | 2.1.1.107, 1.3.1.76, 4.99.1.4 | APPSER12_RS09420 | -

Subsystem: Vitamin B12 metabolism